One subsystem of ecoli (TOP)_flat (matthiaskoenig/sbmlutils), a genome-scale metabolic model of Escherichia coli str. K-12 substr. MG1655: 9 reactions and 38 genes.

1. Adenylate kinase
   AMP + ATP <-> 2 ADP  (cytosol)
   Genes: adk [b0474]

2. ATP maintenance requirement
   ATP + H2O -> ADP + H+ + Phosphate  (cytosol)

3. ATP synthase (four protons for one ATP)
   ADP [cytosol] + 4 H+ [extracellular space] + Phosphate [cytosol] <-> ATP [cytosol] + H2O [cytosol] + 3 H+ [cytosol]
   Genes: (atpB [b3738] and atpF [b3736] and atpE [b3737] and atpH [b3735] and atpG [b3733] and atpC [b3731] and atpD [b3732] and atpA [b3734]) or (atpA [b3734] and atpD [b3732] and atpC [b3731] and atpG [b3733] and atpH [b3735] and atpE [b3737] and atpF [b3736] and atpB [b3738] and atpI [b3739])

4. Cytochrome oxidase bd (ubiquinol-8: 2 protons)
   2 H+ [cytosol] + 0.5 O2 [cytosol] + Ubiquinol-8 [cytosol] -> H2O [cytosol] + 2 H+ [extracellular space] + Ubiquinone-8 [cytosol]
   Genes: (appC [b0978] and appB [b0979]) or (cydA [b0733] and cydB [b0734])

5. NADH dehydrogenase (ubiquinone-8 & 3 protons)
   4 H+ [cytosol] + NADH [cytosol] + Ubiquinone-8 [cytosol] -> 3 H+ [extracellular space] + NAD+ [cytosol] + Ubiquinol-8 [cytosol]
   Genes: nuoB [b2287] and nuoE [b2285] and nuoG [b2283] and nuoI [b2281] and nuoK [b2279] and nuoM [b2277] and nuoN [b2276] and nuoL [b2278] and nuoJ [b2280] and nuoH [b2282] and nuoF [b2284] and nuoC [b2286] and nuoA [b2288]

6. NAD transhydrogenase
   NAD+ + NADPH -> NADH + NADP+  (cytosol)
   Genes: sthA [b3962] or (pntB [b1602] and pntA [b1603])

7. NAD(P) transhydrogenase
   2 H+ [extracellular space] + NADH [cytosol] + NADP+ [cytosol] -> 2 H+ [cytosol] + NAD+ [cytosol] + NADPH [cytosol]
   Genes: pntB [b1602] and pntA [b1603]

8. Fumarate reductase
   Fumarate + Ubiquinol-8 -> Ubiquinone-8 + Succinate  (cytosol)
   Genes: frdB [b4153] and frdD [b4151] and frdC [b4152] and frdA [b4154]

9. Succinate dehydrogenase (irreversible)
   Ubiquinone-8 + Succinate -> Fumarate + Ubiquinol-8  (cytosol)
   Genes: sdhA [b0723] and sdhC [b0721] and sdhD [b0722] and sdhB [b0724]

Genes: adk, atpB, atpF, atpE, atpH, atpG, atpC, atpD, atpA, atpI, appC, appB, cydA, cydB, frdB, frdD, frdC, frdA, nuoB, nuoE, nuoG, nuoI, nuoK, nuoM, nuoN, nuoL, nuoJ, nuoH, nuoF, nuoC, nuoA, sthA, pntB, pntA, sdhA, sdhC, sdhD, sdhB

Subsystem: Oxidative Phosphorylation